One subsystem of AGORA2 Escherichia coli DEC10E, a genome-scale metabolic model of Escherichia coli DEC10E, version 2.01: 36 reactions and 70 genes.

1. S-(2-Hydroxyacyl)glutathione hydrolase
   Water + S-(2-Hydroxyacyl)glutathione ⇌ 2-Hydroxy carboxylate + Reduced glutathione  (cytosol)
   Genes: WP_000286489.1

2. Lactoylglutathione Lyase, EC 4.4.1.5
   Reduced glutathione + methylglyoxal → (R)-S-lactoylglutathionate(1-)  (cytosol)
   Genes: WP_001237796.1 or BE83_RS14950
   Rhea 19072; KEGG R02530; MetaNetX MNXR100355

3. Hydroxyacylglutathione Hydrolase, EC 3.1.2.6
   Water + (R)-S-lactoylglutathionate(1-) → Reduced glutathione + proton + D-lactate  (cytosol)
   Genes: (BE83_RS22245 or WP_001052751.1) or WP_000286489.1
   Rhea 25248; KEGG R01736; MetaNetX MNXR100353

4. D-Lactate dehydrogenase irreversible, EC 1.1.2.4, 1.1.2.5
   2 Ferricytochrome c + D-lactate → 2 Ferrocytochrome C + 2 proton + Pyruvate  (cytosol)
   Genes: BE83_RS12270 or WP_000097390.1 or BE83_RS16345
   MetaNetX MNXR68632

5. 2-aceto-2-hydroxybutanoate synthase, EC 2.2.1.6
   2-Oxobutanoate + proton + Pyruvate → (S)-2-Aceto-2-hydroxybutanoate + Carbon dioxide  (cytosol)
   Genes: WP_001315617.1 or WP_000168480.1
   MetaNetX MNXR76182

6. 4-hydroxy-2-oxohexanoate pyruvate-lyase (propanal-forming)
   Propanal + Pyruvate ⇌ 4-Hydroxy-2-oxohexanoate  (cytosol)
   Genes: WP_001013499.1 or BE83_RS21535

7. D-Lactate Dehydrogenase, EC 1.1.1.28
   D-lactate + Nicotinamide adenine dinucleotide ⇌ proton + Nicotinamide adenine dinucleotide - reduced + Pyruvate  (cytosol)
   Genes: (BE83_RS16345 or WP_000097390.1 or BE83_RS12270) or (BE83_RS16345 or WP_000097390.1 or BE83_RS12270)
   Rhea 16372; KEGG R00704; MetaNetX MNXR101037

8. pyruvate formate lyase, EC 2.3.1.54
   Coenzyme A + Pyruvate → Acetyl-CoA + Formate  (cytosol)
   Genes: (BE83_RS02605 or BE83_RS18370 or BE83_RS18985 or BE83_RS07120) or (BE83_RS18375 or BE83_RS02600 or BE83_RS18980)
   MetaNetX MNXR4175

9. acetaldehyde dehydrogenase (acetylating), EC 1.2.1.10
   Acetaldehyde + Coenzyme A + Nicotinamide adenine dinucleotide ⇌ Acetyl-CoA + proton + Nicotinamide adenine dinucleotide - reduced  (cytosol)
   Genes: BE83_RS16885 or BE83_RS10585 or WP_000044314.1
   MetaNetX MNXR353

10. Acetyl-CoA:carbon-dioxide ligase (ADP-forming), EC 6.4.1.2
   Acetyl-CoA + Carboxybiotin-carboxyl-carrier protein → Holocarboxylase (biotin covalent bound to Lys residue of apoC) + Malonyl-CoA  (cytosol)
   Genes: BE83_RS22400 and BE83_RS11265
   MetaNetX MNXR48676

11. Pyruvate-flavodoxin oxidoreductase (EC 1.2.7.-), EC 1.2.7.1
   Acetyl-CoA + Carbon dioxide + Reduced ferredoxin ⇌ Coenzyme A + Oxidized ferredoxin + proton + Pyruvate  (cytosol)
   Genes: BE83_RS16360
   MetaNetX MNXR84837

12. pyruvate oxidase, EC 1.2.2.2
   Water + Pyruvate + Ubiquinone-8 → Acetate + Carbon dioxide + Ubiquinol-8  (cytosol)
   Genes: BE83_RS18525
   MetaNetX MNXR55841

13. acetate kinase, EC 2.7.2.1
   Acetate + ATP ⇌ Acetyl phosphate + ADP  (cytosol)
   Genes: (BE83_RS11365 or BE83_RS07115 or WP_000095703.1) or BE83_RS07115
   MetaNetX MNXR390

14. acylphosphatase (2), EC 3.6.1.7
   Acetyl phosphate + Water → Acetate + proton + hydrogenphosphate  (cytosol)
   Genes: BE83_RS18045
   MetaNetX MNXR461

15. Pyrophosphate:acetate phosphotransferase
   Acetate + Diphosphate → Acetyl phosphate + hydrogenphosphate  (cytosol)
   Genes: WP_000661607.1 or BE83_RS21705 or BE83_RS20725 or WP_000855388.1
   MetaNetX MNXR8294

16. phosphotransacetylase, EC 2.3.1.8
   Acetyl-CoA + hydrogenphosphate ⇌ Acetyl phosphate + Coenzyme A  (cytosol)
   Genes: WP_000086722.1 or BE83_RS11360
   MetaNetX MNXR4502

17. pyruvate oxidase, EC 1.2.3.3
   proton + O2 + hydrogenphosphate + Pyruvate → Acetyl phosphate + Carbon dioxide + Hydrogen peroxide  (cytosol)
   Genes: WP_000815350.1
   MetaNetX MNXR4372

18. Formate-hydrogen lyase, EC 1.2.1.2, 1.12.1.2
   Formate + proton → Carbon dioxide + Hydrogen  (cytosol)
   MetaNetX MNXR68996

19. D-lactate dehydrogenase, EC 1.1.2.4
   D-lactate + Ubiquinone-8 → Pyruvate + Ubiquinol-8  (cytosol)
   Genes: BE83_RS12270 or BE83_RS16345 or WP_000097390.1
   MetaNetX MNXR69308

20. L-Citramalyl-CoA hydro-lyase
   (3S)-citramalyl-CoA(5-) ⇌ Water + itaconyl-CoA(5-)  (cytosol)
   Genes: BE83_RS03335

21. aldehyde dehydrogenase (aminoacetaldehyde, nad[c]), EC 1.2.1.3
   Aminoacetaldehyde + Water + Nicotinamide adenine dinucleotide ⇌ Glycine + 2 proton + Nicotinamide adenine dinucleotide - reduced  (cytosol)
   Genes: WP_000153502.1 or WP_000115957.1 or WP_000183978.1 or WP_001075690.1
   MetaNetX MNXR27865

22. (R)-Acetoin racemase
   (R)-Acetoin ⇌ (S)-Acetoin  (cytosol)
   Genes: WP_000816280.1 or BE83_RS05880

23. 2-Oxogluterate synthase, EC 1.2.4.2, 1.8.1.4, 2.3.1.61
   Carbon dioxide + Nicotinamide adenine dinucleotide - reduced + Succinyl-CoA → 2-Oxoglutarate + Coenzyme A + Nicotinamide adenine dinucleotide  (cytosol)
   Genes: BE83_RS19490 or BE83_RS19485
   MetaNetX MNXR595

24. alcohol dehydrogenase (glycerol), EC 1.1.1.1
   D-Glyceraldehyde + proton + Nicotinamide adenine dinucleotide - reduced ⇌ Glycerol + Nicotinamide adenine dinucleotide  (cytosol)
   Genes: (BE83_RS15895 or BE83_RS21670 or WP_001345756.1 or BE83_RS04825 or BE83_RS00920 or WP_000737352.1 or BE83_RS16885) or WP_001058807.1
   MetaNetX MNXR68334

25. Alcohol Dehydrogenase (L-Lactaldehyde), EC 1.1.1.21, 1.1.1.6
   (S)-lactaldehyde + Nicotinamide adenine dinucleotide → proton + methylglyoxal + Nicotinamide adenine dinucleotide - reduced  (cytosol)
   Genes: WP_001058807.1
   KEGG R10715; MetaNetX MNXR95715

26. Lactaldehyde Dehydrogenase, EC 1.2.1.22
   Water + (S)-lactaldehyde + Nicotinamide adenine dinucleotide → 2 proton + L-lactate + Nicotinamide adenine dinucleotide - reduced  (cytosol)
   Genes: BE83_RS04830 or BE83_RS16195
   Rhea 14280; KEGG R01446; MetaNetX MNXR101018

27. S lactate acetaldehyde lyase formate forming
   L-lactate → Acetaldehyde + Formate  (cytosol)
   Genes: BE83_RS00465

28. L-Lactate dehydrogenase, irreversible
   2 Ferricytochrome c + L-lactate → 2 Ferrocytochrome C + 2 proton + Pyruvate  (cytosol)
   Genes: BE83_RS02745

29. L-Lactate dehydrogenase (ubiquinone), EC 1.1.2.3
   L-lactate + Ubiquinone-8 → Pyruvate + Ubiquinol-8  (cytosol)
   Genes: BE83_RS02745
   MetaNetX MNXR55668

30. L-Lactate dehydrogenase (menaquinone), EC 1.1.2.3
   L-lactate + Menaquinone 8 → Menaquinol 8 + Pyruvate  (cytosol)
   Genes: BE83_RS02745
   MetaNetX MNXR69304

31. Lactaldehyde reductase (glycolaldehyde)
   glycolaldehyde + proton + Nicotinamide adenine dinucleotide - reduced ⇌ 1,2-Ethanediol + Nicotinamide adenine dinucleotide  (cytosol)
   Genes: BE83_RS09045 or WP_000013584.1
   MetaNetX MNXR14888

32. Malic Enzyme (NADP), EC 1.1.1.40
   L-malate + Nicotinamide adenine dinucleotide phosphate → Carbon dioxide + Nicotinamide adenine dinucleotide phosphate - reduced + Pyruvate  (cytosol)
   Genes: WP_000342642.1 or BE83_RS10545
   Rhea 18256; KEGG R00216; MetaNetX MNXR101443

33. Dihydroxyacetone phosphotransferase, EC 2.7.1.121
   glycerone + Phosphoenolpyruvate → Dihydroxyacetone phosphate + Pyruvate  (cytosol)
   Genes: BE83_RS17120 or BE83_RS17120 or BE83_RS17120 or BE83_RS17115 or BE83_RS17120 or BE83_RS17110
   MetaNetX MNXR1539

34. Methylglyoxal Synthase, EC 4.2.3.3
   Dihydroxyacetone phosphate → methylglyoxal + hydrogenphosphate  (cytosol)
   Genes: WP_000424181.1 or BE83_RS18075
   Rhea 17940; KEGG R01016; MetaNetX MNXR101551

35. phosphoenolpyruvate carboxylase, EC 4.1.1.31
   Carbon dioxide + Water + Phosphoenolpyruvate → proton + Oxaloacetate + hydrogenphosphate  (cytosol)
   Genes: WP_001005579.1 or BE83_RS02580

36. Pyrophosphate:oxaloacetate carboxy-lyase (transphosphorylating)
   Oxaloacetate + Diphosphate → Carbon dioxide + Phosphoenolpyruvate + hydrogenphosphate  (cytosol)
   Genes: BE83_RS08435 or WP_000122080.1
   MetaNetX MNXR6073

Genes: WP_000286489.1, BE83_RS03335, WP_000153502.1, WP_000115957.1, WP_000183978.1, WP_001075690.1, BE83_RS16885, BE83_RS10585, WP_000044314.1, BE83_RS22400, BE83_RS11265, WP_001315617.1, WP_000168480.1, BE83_RS11365, BE83_RS07115, WP_000095703.1, WP_000816280.1, BE83_RS05880, BE83_RS18045, BE83_RS19490, BE83_RS19485, BE83_RS15895, BE83_RS21670, WP_001345756.1, BE83_RS04825, BE83_RS00920, WP_000737352.1, WP_001058807.1, BE83_RS17120, BE83_RS17115, BE83_RS17110, BE83_RS12270, WP_000097390.1, BE83_RS16345, BE83_RS22245, WP_001052751.1, WP_001013499.1, BE83_RS21535, BE83_RS00465, BE83_RS04830, BE83_RS16195, BE83_RS09045, WP_000013584.1, WP_001237796.1, BE83_RS14950, BE83_RS02745, WP_000342642.1, BE83_RS10545, WP_000424181.1, BE83_RS18075, BE83_RS02605, BE83_RS18370, BE83_RS18985, BE83_RS07120, BE83_RS18375, BE83_RS02600, BE83_RS18980, BE83_RS16360, BE83_RS18525, WP_001005579.1, BE83_RS02580, WP_000661607.1, BE83_RS21705, BE83_RS20725, WP_000855388.1, BE83_RS08435, WP_000122080.1, WP_000086722.1, BE83_RS11360, WP_000815350.1

Subsystem: Pyruvate metabolism